One subsystem of Path2Models BMID000000141473, a genome-scale metabolic model of Shigella dysenteriae serotype 1 (strain Sd197): 1 reaction and 1 gene.
The model assigns no subsystems; reactions are grouped by the KEGG pathway of their KEGG reaction, so a group may be only a fragment of its pathway. Arrows are two-way because the pipeline did not curate directions.

1. Penicillin hydrolase, EC 3.5.2.6
   H2O + penicillin <-> penicilloic acid  (intracellular)
   Genes: SDY_4394
   KEGG R06363

Subsystem: Penicillin and cephalosporin biosynthesis